Biosynthesis of unsaturated fatty acids in Francisella tularensis subsp. tularensis (strain WY96-3418)
Subsystem of Path2Models BMID000000140585, a genome-scale metabolic model of Francisella tularensis subsp. tularensis (strain WY96-3418). It holds 8 reactions and 8 genes.
The model assigns no subsystems; reactions are grouped by the KEGG pathway of their KEGG reaction, so a group may be only a fragment of its pathway. Arrows are two-way because the pipeline did not curate directions.

reaction | equation | compartment | EC | gene rule | PMID
R07765 | H(+) + NADH(2-) + (2E)-Octadecenoyl-[acp] <-> Octadecanoyl-[acyl-carrier protein] + NAD(+) | intracellular | 1.3.1.93 | FTW_0579 | -
Acyl-[acyl-carrier-protein],hydrogen-donor:oxygen oxidoreductase | Oleoyl-[acyl-carrier protein] + 2 H2O + an oxidized electron acceptor <-> Octadecanoyl-[acyl-carrier protein] + AH2 + dioxygen | intracellular | 1.14.19.2 | FTW_0238 or FTW_0375 | -
steroyl-CoA,hydrogen-donor:oxygen oxidoreductase | 2 H(+) + 2 ferrocytochrome b5 + stearoyl-CoA(4-) + dioxygen <-> 2 ferricytochrome b5 + 2 H2O + oleoyl-CoA(4-) | intracellular | 1.14.19.1 | FTW_0238 or FTW_0375 | -
R07764 | H2O + (2E)-Octadecenoyl-[acp] <-> 3-Hydroxyoctadecanoyl-[acp] | intracellular | 4.2.1.134 | FTW_0356 | -
R07763 | H(+) + 3-Oxostearoyl-[acp] + NADPH <-> 3-Hydroxyoctadecanoyl-[acp] + NADP(+) | intracellular | 1.1.1.100 | FTW_0516 | -
R07759 | H(+) + 3-oxooctadecanoyl-CoA(4-) + NADPH <-> 3-hydroxyoctadecanoyl-CoA(4-) + NADP(+) | intracellular | 1.1.1.-, 1.1.1.211, 1.1.1.330 | FTW_0516 | -
R07762 | CO(2) + 3-Oxostearoyl-[acp] + holo-[acyl-carrier protein] <-> carboxyacetyl-[acyl-carrier protein] + palmitoyl-[acyl-carrier protein] | intracellular | 2.3.1.179, 2.3.1.199, 2.3.1.41 | FTW_0514 | -
Palmitoyl-CoA hydrolase | H2O + palmitoyl-CoA <-> H(+) + palmitate + CoA | intracellular | 3.1.2.2, 3.1.2.22 | FTW_0403 or FTW_0690 | -

Genes: FTW_0579, FTW_0356, FTW_0514, FTW_0516, FTW_0238, FTW_0375, FTW_0403, FTW_0690